AGORA2 Escherichia coli O45 H2 str 03 EN 705: Pentose and glucuronate interconversions
Organism: Escherichia coli O45 H2 str 03 EN 705
16 reactions and 15 genes.

1. arabinose-5-phosphate isomerase, EC 5.3.1.13
   D-ribulose 5-phosphate(2-) <-> D-Arabinose 5-phosphate  (cytosol)
   Genes: KEU_RS0108525
   MetaNetX MNXR300

2. altronate hydrolase, EC 4.2.1.7
   D-Altronate -> 2-Dehydro-3-deoxy-D-gluconate + H2O  (cytosol)
   Genes: KEU_RS0105740
   MetaNetX MNXR686

3. 2-dehydro-3-deoxygluconokinase, EC 2.7.1.178, 2.7.1.45
   2-Dehydro-3-deoxy-D-gluconate + ATP -> 2-Dehydro-3-deoxy-D-gluconate 6-phosphate + ADP + H+  (cytosol)
   Genes: KEU_RS0115500

4. L-arabinose isomerase, EC 5.3.1.4
   L-arabinose <-> L-Ribulose  (cytosol)
   Genes: KEU_RS0100860
   MetaNetX MNXR5440

5. glucuronate isomerase (D-glucuronate), EC 5.3.1.12
   D-glucuronate <-> D-Fructuronate  (cytosol)
   Genes: KEU_RS0105735
   MetaNetX MNXR2849

6. Mannonate oxidoreductase, EC 1.1.1.57
   D-Mannonate + NAD+ <-> D-Fructuronate + H+ + NADH  (cytosol)
   Genes: KEU_RS0120160
   MetaNetX MNXR3421

7. glucuronate isomerase (D-galacturonate), EC 5.3.1.12
   D-Galacturonate <-> D-Tagaturonate  (cytosol)
   Genes: KEU_RS0105735
   MetaNetX MNXR84894

8. tagaturonate reductase, EC 1.1.1.58
   D-Altronate + NAD+ <-> H+ + NADH + D-Tagaturonate  (cytosol)
   Genes: KEU_RS0107255
   MetaNetX MNXR4977

9. 3-keto-L-gulonate 6-phosphate decarboxylase, EC 4.1.1.85
   3-keto-L-gulonate-6-phosphate + H+ -> CO2 + L-Xylulose 5-phosphate  (cytosol)
   Genes: KEU_RS0119570
   MetaNetX MNXR3177

10. L-ribulose-5-phosphate 3-epimerase, EC 5.1.3.22, 5.-.-.-
   L-Ribulose 5-phosphate <-> L-Xylulose 5-phosphate  (cytosol)
   Genes: 1078033.4.3825_37.peg or 1078033.4.674_38.peg
   MetaNetX MNXR5347

11. D-mannonate hydrolyase, EC 4.2.1.8
   D-Mannonate -> 2-Dehydro-3-deoxy-D-gluconate + H2O  (cytosol)
   Genes: KEU_RS0120155
   MetaNetX MNXR3617

12. L-ribulose-phosphate 4-epimerase, EC 5.1.3.4
   L-Ribulose 5-phosphate <-> D-xylulose 5-phosphate(2-)  (cytosol)
   Genes: KEU_RS0100865
   MetaNetX MNXR4588

13. Rhamnulokinase, EC 2.7.1.5
   ATP + L-xylulose <-> ADP + H+ + L-Xylulose 1-phosphate  (cytosol)
   Genes: KEU_RS0111130
   MetaNetX MNXR73818

14. xylose isomerase, EC 5.3.1.5
   aldehydo-D-xylose <-> D-xylulose  (cytosol)
   Genes: KEU_RS0107015
   MetaNetX MNXR93714

15. 3-Dehydro-L-gulonate:NAD+ 2-oxidoreductase, EC 1.1.1.130
   3-dehydro-L-gulonate + NADP+ <-> (4R,5S)-4,5,6-trihydroxy-2,3-dioxohexanoate + H+ + NADPH  (cytosol)
   Genes: KEU_RS0106965
   MetaNetX MNXR5409

16. 2,3 dioxo-L-gulonate reductase, EC 1.1.1.-
   (4R,5S)-4,5,6-trihydroxy-2,3-dioxohexanoate + H+ + NADH -> 3-dehydro-L-gulonate + NAD+  (cytosol)
   Genes: KEU_RS0106965
   MetaNetX MNXR1722